# Microbial metabolism in diverse environments - Novosphingobium ginsenosidimutans (part 2 of 2)
KEGG pathway ngf01120
Organism: Novosphingobium ginsenosidimutans (Prokaryotes > Bacteria > Alphaproteobacteria > Novosphingobium)
Genes are placed on KEGG's reference pathway by orthology. The organism may not use every step.

Further reactions:
L-Glutamate <=> L-Glutamyl-tRNA(Glu). tRNA(Glu) + L-Glutamate + ATP <=> L-Glutamyl-tRNA(Glu) + Diphosphate + AMP (R05578, EC 6.1.1.17). Catalysed by glutamyl-tRNA synthetase: FRF71_07395, FRF71_11800.
5-Aminolevulinate <=> Porphobilinogen. 2 5-Aminolevulinate <=> Porphobilinogen + 2 H2O (R00036, EC 4.2.1.24). Catalysed by porphobilinogen synthase: hemB (FRF71_06275).
Porphobilinogen <=> Hydroxymethylbilane. 4 Porphobilinogen + H2O <=> Hydroxymethylbilane + 4 Ammonia (R00084, EC 2.5.1.61). Catalysed by hydroxymethylbilane synthase: hemC (FRF71_02720).
Hydroxymethylbilane <=> Uroporphyrinogen III. Hydroxymethylbilane <=> Uroporphyrinogen III + H2O (R03165, EC 4.2.1.75). Catalysed by uroporphyrinogen-III synthase: FRF71_02725.
Uroporphyrinogen III <=> Precorrin 2. 2 S-Adenosyl-L-methionine + Uroporphyrinogen III <=> 2 S-Adenosyl-L-homocysteine + Precorrin 2 (R03194, EC 2.1.1.107). Catalysed by uroporphyrin-III C-methyltransferase / precorrin-2 dehydrogenase / sirohydrochlorin ferrochelatase: FRF71_02525; uroporphyrin-III C-methyltransferase: cobA (FRF71_01245).
Precorrin 2 <=> Sirohydrochlorin. Precorrin 2 + NAD+ <=> Sirohydrochlorin + NADH + H+ (R03947, EC 1.3.1.76). Catalysed by uroporphyrin-III C-methyltransferase / precorrin-2 dehydrogenase / sirohydrochlorin ferrochelatase: FRF71_02525.
Isocitrate <=> Glyoxylate. Isocitrate <=> Succinate + Glyoxylate (R00479, EC 4.1.3.1). Catalysed by isocitrate/methylisocitrate lyase: FRF71_12000.
3-Phospho-D-glycerate <=> 3-Phosphonooxypyruvate. 3-Phospho-D-glycerate + NAD+ <=> 3-Phosphonooxypyruvate + NADH + H+ (R01513, EC 1.1.1.95). Catalysed by D-3-phosphoglycerate dehydrogenase / 2-oxoglutarate reductase: FRF71_02580.
D-Ribose 5-phosphate <=> 5-Phospho-alpha-D-ribose 1-diphosphate. ATP + D-Ribose 5-phosphate <=> AMP + 5-Phospho-alpha-D-ribose 1-diphosphate (R01049, EC 2.7.6.1). Catalysed by ribose-phosphate pyrophosphokinase: FRF71_06920.
D-Lysine <=> 6-Amino-2-oxohexanoate. D-Lysine + 2-Oxo acid <=> 6-Amino-2-oxohexanoate + D-Amino acid (R02851, EC 2.6.1.21). Catalysed by D-alanine transaminase: FRF71_12350.
L-Serine <=> O-Acetyl-L-serine. L-Serine + Acetyl-CoA <=> O-Acetyl-L-serine + CoA (R00586, EC 2.3.1.30). Catalysed by serine O-acetyltransferase: FRF71_00685.
Hydrogen sulfide + O-Acetyl-L-serine <=> Acetate + L-Cysteine. O-Acetyl-L-serine + Hydrogen sulfide <=> L-Cysteine + Acetate (R00897, EC 2.5.1.47). Catalysed by cysteine synthase: FRF71_01415, cysK (FRF71_13815).
L-Serine <=> 5,10-Methylenetetrahydromethanopterin. L-Serine + 5,6,7,8-Tetrahydromethanopterin <=> 5,10-Methylenetetrahydromethanopterin + Glycine + H2O (R09099, EC 2.1.2.1). Catalysed by glycine hydroxymethyltransferase: FRF71_14095.
2-Phospho-D-glycerate <=> 3-Phospho-D-glycerate (R01518, EC 5.4.2.11). Catalysed by 2,3-bisphosphoglycerate-dependent phosphoglycerate mutase: gpmA (FRF71_06745).
alpha-D-Glucose 6-phosphate <=> beta-D-Fructose 6-phosphate (R02740, EC 5.3.1.9). Catalysed by glucose-6-phosphate isomerase: FRF71_11380.
4-Maleylacetoacetate <=> 4-Fumarylacetoacetate (R03181, EC 5.2.1.2). Catalysed by maleylacetoacetate isomerase: maiA (FRF71_01675).
3,4-Dihydroxybenzoate <=> 3-Carboxy-cis,cis-muconate. 3,4-Dihydroxybenzoate + Oxygen <=> 3-Carboxy-cis,cis-muconate (R01631, EC 1.13.11.3). Catalysed by protocatechuate 3,4-dioxygenase, beta subunit: FRF71_00730.
Formate <=> CO2. Formate + NAD+ <=> H+ + CO2 + NADH (R00519, EC 1.17.1.9). Catalysed by formate dehydrogenase major subunit: FRF71_13410; formate dehydrogenase iron-sulfur subunit: FRF71_13420; formate dehydrogenase subunit delta: FRF71_13405; formate dehydrogenase subunit gamma: FRF71_13425.
S-(Hydroxymethyl)glutathione <=> S-Formylglutathione. S-(Hydroxymethyl)glutathione + NAD+ <=> S-Formylglutathione + NADH + H+ (R06983, EC 1.1.1.284). Catalysed by S-(hydroxymethyl)glutathione dehydrogenase / alcohol dehydrogenase: FRF71_05665, FRF71_13440.
S-Formylglutathione <=> Formate. S-Formylglutathione + H2O <=> Formate + Glutathione (R00527, EC 3.1.2.12). Catalysed by S-formylglutathione hydrolase: fghA (FRF71_13430).
Coenzyme F420 <=> Reduced coenzyme F420. Coenzyme F420 + Hydrogen <=> Reduced coenzyme F420 (R03025, EC 1.12.98.1). Catalysed by coenzyme F420 hydrogenase subunit beta: FRF71_14365.
L-Aspartate 4-semialdehyde <=> (2S,4S)-4-Hydroxy-2,3,4,5-tetrahydrodipicolinate. L-Aspartate 4-semialdehyde + Pyruvate <=> (2S,4S)-4-Hydroxy-2,3,4,5-tetrahydrodipicolinate + H2O (R10147, EC 4.3.3.7). Catalysed by 4-hydroxy-tetrahydrodipicolinate synthase: FRF71_00280.
Pimeloyl-CoA <=> 6-Carboxyhex-2-enoyl-CoA. Pimeloyl-CoA + NAD+ <=> 6-Carboxyhex-2-enoyl-CoA + NADH + H+ (R05311, EC 1.3.1.62). Catalysed by pimeloyl-CoA dehydrogenase large subunit: FRF71_02640; pimeloyl-CoA dehydrogenase small subunit: FRF71_02645.
3-Hydroxypimeloyl-CoA <=> 3-Oxopimeloyl-CoA. 3-Hydroxypimeloyl-CoA + NAD+ <=> 3-Oxopimeloyl-CoA + NADH + H+ (R05305, EC 1.1.1.35). Catalysed by 3-hydroxyacyl-CoA dehydrogenase: FRF71_09590, FRF71_13265.
3-Oxopimeloyl-CoA <=> Glutaryl-CoA. 3-Oxopimeloyl-CoA + CoA <=> Glutaryl-CoA + Acetyl-CoA (R05586, EC 2.3.1.16). Catalysed by acetyl-CoA acyltransferase: FRF71_01700, FRF71_07240, FRF71_13355.
Ammonia <=> L-Glutamine. ATP + L-Glutamate + Ammonia <=> ADP + Orthophosphate + L-Glutamine (R00253, EC 6.3.1.2). Catalysed by glutamine synthetase: glnA (FRF71_01495).
Acrylic acid <=> Acrylamide. Acrylic acid + Ammonia <=> Acrylamide + H2O (R05551, EC 3.5.1.4). Catalysed by amidase: FRF71_08865.
3'-Phosphoadenylyl sulfate <=> Adenylyl sulfate. 3'-Phosphoadenylyl sulfate + H2O <=> Adenylyl sulfate + Orthophosphate (R00508, EC 3.1.3.7). Catalysed by 3'(2'), 5'-bisphosphate nucleotidase: FRF71_10235, FRF71_13075.
O-Succinyl-L-homoserine + Hydrogen sulfide <=> L-Homocysteine + Succinate (R01288, EC 2.5.1.-). Catalysed by O-succinylhomoserine sulfhydrylase: FRF71_01000.
Methanethiol <=> Dimethyl sulfide. S-Adenosyl-L-methionine + Methanethiol <=> S-Adenosyl-L-homocysteine + Dimethyl sulfide (R11546, EC 2.1.1.334). Catalysed by methanethiol S-methyltransferase: FRF71_00710.
Thiosulfate <=> Sulfite. Thiosulfate + Cyanide ion <=> Sulfite + Thiocyanate (R01931, EC 2.8.1.1). Catalysed by thiosulfate/3-mercaptopyruvate sulfurtransferase: sseA (FRF71_01230).
D-Glucose 1-phosphate <=> UDP-glucose. UTP + D-Glucose 1-phosphate <=> Diphosphate + UDP-glucose (R00289, EC 2.7.7.9). Catalysed by UTP--glucose-1-phosphate uridylyltransferase: galU (FRF71_08220).
UDP-glucose <=> UDP-glucuronate. UDP-glucose + H2O + 2 NAD+ <=> UDP-glucuronate + 2 NADH + 2 H+ (R00286, EC 1.1.1.22). Catalysed by UDPglucose 6-dehydrogenase: FRF71_08940.
O-Phospho-L-serine <=> L-Serine. O-Phospho-L-serine + H2O <=> L-Serine + Orthophosphate (R00582, EC 3.1.3.3). Catalysed by phosphoserine phosphatase: serB (FRF71_14215).
Ethanol <=> Acetaldehyde. Ethanol + NADP+ <=> Acetaldehyde + NADPH + H+ (R00746, EC 1.1.1.2). Catalysed by alcohol dehydrogenase (NADP+): FRF71_03975.
Ethanol <=> Acetaldehyde. Ethanol + NAD+ <=> Acetaldehyde + NADH + H+ (R00754, EC 1.1.1.1). Catalysed by S-(hydroxymethyl)glutathione dehydrogenase / alcohol dehydrogenase: FRF71_05665, FRF71_13440.
D-Fructose 1-phosphate <=> Glycerone phosphate. D-Fructose 1-phosphate <=> Glycerone phosphate + D-Glyceraldehyde (R02568, EC 4.1.2.13). Catalysed by fructose-bisphosphate aldolase, class I: FRF71_12575.
beta-D-Glucose <=> D-Glucono-1,5-lactone. beta-D-Glucose + NAD+ <=> D-Glucono-1,5-lactone + NADH + H+ (R01520, EC 1.1.1.47). Catalysed by glucose 1-dehydrogenase: FRF71_07035.
beta-D-Glucose <=> D-Glucono-1,5-lactone. beta-D-Glucose + NADP+ <=> D-Glucono-1,5-lactone + NADPH + H+ (R01521, EC 1.1.1.47). Catalysed by glucose 1-dehydrogenase: FRF71_07035.
beta-D-Glucose <=> beta-D-Glucose 6-phosphate. ATP + beta-D-Glucose <=> ADP + beta-D-Glucose 6-phosphate (R01600, EC 2.7.1.2). Catalysed by glucokinase: glk (FRF71_03550).
alpha-D-Glucose <=> alpha-D-Glucose 6-phosphate. ATP + alpha-D-Glucose <=> ADP + alpha-D-Glucose 6-phosphate (R01786, EC 2.7.1.2). Catalysed by glucokinase: glk.
Pyridoxamine <=> Pyridoxal. Pyridoxamine + H2O + Oxygen <=> Pyridoxal + Ammonia + Hydrogen peroxide (R01710, EC 1.4.3.5). Catalysed by pyridoxamine 5'-phosphate oxidase: pdxH (FRF71_06590), FRF71_12205.
Pyridoxine <=> Pyridoxal. Pyridoxine + Oxygen <=> Pyridoxal + Hydrogen peroxide (R01711, EC 1.4.3.5). Catalysed by pyridoxamine 5'-phosphate oxidase: pdxH, FRF71_12205.
L-Homoserine <=> O-Phospho-L-homoserine. ATP + L-Homoserine <=> ADP + O-Phospho-L-homoserine (R01771, EC 2.7.1.39). Catalysed by homoserine kinase type II: thrB (FRF71_01605).
O-Phospho-L-homoserine <=> L-Threonine. O-Phospho-L-homoserine + H2O <=> L-Threonine + Orthophosphate (R01466, EC 4.2.3.1). Catalysed by threonine synthase: FRF71_02425.
L-Threonine <=> Glycine. L-Threonine <=> Glycine + Acetaldehyde (R00751, EC 4.1.2.48). Catalysed by threonine aldolase: FRF71_06795.
L-Homoserine <=> L-Aspartate 4-semialdehyde. L-Homoserine + NAD+ <=> L-Aspartate 4-semialdehyde + NADH + H+ (R01773, EC 1.1.1.3). Catalysed by homoserine dehydrogenase: FRF71_06905.
L-Homoserine <=> L-Aspartate 4-semialdehyde. L-Homoserine + NADP+ <=> L-Aspartate 4-semialdehyde + NADPH + H+ (R01775, EC 1.1.1.3). Catalysed by homoserine dehydrogenase: FRF71_06905.
L-Homoserine <=> O-Succinyl-L-homoserine. Succinyl-CoA + L-Homoserine <=> CoA + O-Succinyl-L-homoserine (R01777, EC 2.3.1.46). Catalysed by homoserine O-acetyltransferase/O-succinyltransferase: FRF71_01855, FRF71_11845.
Testosterone <=> Androstenedione. Testosterone + NAD+ <=> Androstenedione + NADH + H+ (R01836, EC 1.1.1.51). Catalysed by 3(or 17)beta-hydroxysteroid dehydrogenase: FRF71_08380.
Androstenedione <=> Androsta-1,4-diene-3,17-dione. Androstenedione + Acceptor <=> Androsta-1,4-diene-3,17-dione + Reduced acceptor (R09884, EC 1.3.99.4). Catalysed by 3-oxosteroid 1-dehydrogenase: FRF71_13305.
3-[(3aS,4S,7aS)-7a-Methyl-1,5-dioxo-octahydro-1H-inden-4-yl]propanoate <=> 3-[(3aS,4S,7aS)-7a-Methyl-1,5-dioxo-octahydro-1H-inden-4-yl]propanoyl-CoA. ATP + 3-[(3aS,4S,7aS)-7a-Methyl-1,5-dioxo-octahydro-1H-inden-4-yl]propanoate + CoA <=> AMP + Diphosphate + 3-[(3aS,4S,7aS)-7a-Methyl-1,5-dioxo-octahydro-1H-inden-4-yl]propanoyl-CoA (R10769, EC 6.2.1.41). Catalysed by HIP---CoA ligase: FRF71_13155, FRF71_13260.
Testosterone <=> Androstenedione. Testosterone + NADP+ <=> Androstenedione + NADPH + H+ (R01838, EC 1.1.1.51). Catalysed by 3(or 17)beta-hydroxysteroid dehydrogenase: FRF71_08380.
N-Succinyl-LL-2,6-diaminoheptanedioate <=> LL-2,6-Diaminoheptanedioate. N-Succinyl-LL-2,6-diaminoheptanedioate + H2O <=> Succinate + LL-2,6-Diaminoheptanedioate (R02734, EC 3.5.1.18). Catalysed by succinyl-diaminopimelate desuccinylase: dapE (FRF71_03800).
LL-2,6-Diaminoheptanedioate <=> meso-2,6-Diaminoheptanedioate (R02735, EC 5.1.1.7). Catalysed by diaminopimelate epimerase: FRF71_12965.
meso-2,6-Diaminoheptanedioate <=> L-Lysine. meso-2,6-Diaminoheptanedioate <=> L-Lysine + CO2 (R00451, EC 4.1.1.20). Catalysed by diaminopimelate decarboxylase: lysA (FRF71_02530), FRF71_12640.
2-Carboxy-2,5-dihydro-5-oxofuran-2-acetate <=> 2-Oxo-2,3-dihydrofuran-5-acetate. 2-Carboxy-2,5-dihydro-5-oxofuran-2-acetate <=> 2-Oxo-2,3-dihydrofuran-5-acetate + CO2 (R03470, EC 4.1.1.44). Catalysed by 4-carboxymuconolactone decarboxylase: FRF71_07245, FRF71_13090.
D-Allose 6-phosphate <=> D-Allulose 6-phosphate (R09030, EC 5.3.1.6). Catalysed by ribose 5-phosphate isomerase B: rpiB.
3-Hydroxy-3-(4-methylpent-3-en-1-yl)glutaryl-CoA <=> 7-Methyl-3-oxo-6-octenoyl-CoA. 3-Hydroxy-3-(4-methylpent-3-en-1-yl)glutaryl-CoA <=> 7-Methyl-3-oxo-6-octenoyl-CoA + Acetate (R08090, EC 4.1.3.4). Catalysed by hydroxymethylglutaryl-CoA lyase: FRF71_10760, FRF71_11040.
7-Methyl-3-oxo-6-octenoyl-CoA <=> 5-Methylhex-4-enoyl-CoA + Acetyl-CoA. 7-Methyl-3-oxo-6-octenoyl-CoA + CoA <=> 5-Methylhex-4-enoyl-CoA + Acetyl-CoA (R08091, EC 2.3.1.16). Catalysed by acetyl-CoA acyltransferase: FRF71_01700, FRF71_07240, FRF71_13355.
(2E)-5-Methylhexa-2,4-dienoyl-CoA <=> 3-Hydroxy-5-methylhex-4-enoyl-CoA. (2E)-5-Methylhexa-2,4-dienoyl-CoA + H2O <=> 3-Hydroxy-5-methylhex-4-enoyl-CoA (R08093, EC 4.2.1.17). Catalysed by enoyl-CoA hydratase: FRF71_02005.
5-Methyl-3-oxo-4-hexenoyl-CoA <=> 3-Methylcrotonyl-CoA. 5-Methyl-3-oxo-4-hexenoyl-CoA + CoA <=> 3-Methylcrotonyl-CoA + Acetyl-CoA (R08095, EC 2.3.1.16). Catalysed by acetyl-CoA acyltransferase: FRF71_01700, FRF71_07240, FRF71_13355.
O-Phospho-L-serine <=> 3-Phosphonooxypyruvate. O-Phospho-L-serine + 2-Oxoglutarate <=> 3-Phosphonooxypyruvate + L-Glutamate (R04173, EC 2.6.1.52). Catalysed by phosphoserine aminotransferase: FRF71_02585.
2,3,4,5-Tetrahydrodipicolinate <=> (2S,4S)-4-Hydroxy-2,3,4,5-tetrahydrodipicolinate. 2,3,4,5-Tetrahydrodipicolinate + NAD+ + H2O <=> (2S,4S)-4-Hydroxy-2,3,4,5-tetrahydrodipicolinate + NADH + H+ (R04198, EC 1.17.1.8). Catalysed by 4-hydroxy-tetrahydrodipicolinate reductase: FRF71_03820.
2,3,4,5-Tetrahydrodipicolinate <=> (2S,4S)-4-Hydroxy-2,3,4,5-tetrahydrodipicolinate. 2,3,4,5-Tetrahydrodipicolinate + NADP+ + H2O <=> (2S,4S)-4-Hydroxy-2,3,4,5-tetrahydrodipicolinate + NADPH + H+ (R04199, EC 1.17.1.8). Catalysed by 4-hydroxy-tetrahydrodipicolinate reductase: FRF71_03820.
Protoanemonin <=> cis-Acetylacrylate. Protoanemonin + H2O <=> cis-Acetylacrylate (R05510, EC 3.1.1.45). Catalysed by carboxymethylenebutenolidase: FRF71_06155.
2,3,4,5-Tetrahydrodipicolinate <=> N-Succinyl-2-L-amino-6-oxoheptanedioate. Succinyl-CoA + 2,3,4,5-Tetrahydrodipicolinate + H2O <=> CoA + N-Succinyl-2-L-amino-6-oxoheptanedioate (R04365, EC 2.3.1.117). Catalysed by 2,3,4,5-tetrahydropyridine-2,6-dicarboxylate N-succinyltransferase: dapD (FRF71_05685).
N-Succinyl-LL-2,6-diaminoheptanedioate <=> N-Succinyl-2-L-amino-6-oxoheptanedioate. N-Succinyl-LL-2,6-diaminoheptanedioate + 2-Oxoglutarate <=> N-Succinyl-2-L-amino-6-oxoheptanedioate + L-Glutamate (R04475, EC 2.6.1.17). Catalysed by acetylornithine/N-succinyldiaminopimelate aminotransferase: FRF71_06960.
cis-4-Carboxymethylenebut-2-en-4-olide <=> 2-Maleylacetate. cis-4-Carboxymethylenebut-2-en-4-olide + H2O <=> 2-Maleylacetate (R03893, EC 3.1.1.45). Catalysed by carboxymethylenebutenolidase: FRF71_06155.
1,2-Dichloroethane <=> 2-Chloroethanol. 1,2-Dichloroethane + H2O <=> 2-Chloroethanol + Hydrochloric acid (R05284, EC 3.8.1.5). Catalysed by haloalkane dehalogenase: FRF71_12745.
Chloroacetaldehyde <=> Chloroacetic acid. Chloroacetaldehyde + NAD+ + H2O <=> Chloroacetic acid + NADH + H+ (R05286, EC 1.2.1.3). Catalysed by aldehyde dehydrogenase (NAD+): FRF71_01515.
trans-1,3-Dichloropropene <=> trans-3-Chloro-2-propene-1-ol. trans-1,3-Dichloropropene + H2O <=> trans-3-Chloro-2-propene-1-ol + Hydrochloric acid (R05367, EC 3.8.1.5). Catalysed by haloalkane dehalogenase: FRF71_12745.
trans-3-Chloro-2-propene-1-ol <=> trans-3-Chloroallyl aldehyde. trans-3-Chloro-2-propene-1-ol + NAD+ <=> trans-3-Chloroallyl aldehyde + NADH + H+ (R05233, EC 1.1.1.1). Catalysed by S-(hydroxymethyl)glutathione dehydrogenase / alcohol dehydrogenase: FRF71_05665, FRF71_13440.
trans-3-Chloroallyl aldehyde <=> trans-3-Chloroacrylic acid. trans-3-Chloroallyl aldehyde + H2O <=> trans-3-Chloroacrylic acid + 2 H+ (R05237, EC 1.2.1.3). Catalysed by aldehyde dehydrogenase (NAD+): FRF71_01515.
cis-1,3-Dichloropropene <=> cis-3-Chloro-2-propene-1-ol. cis-1,3-Dichloropropene + H2O <=> cis-3-Chloro-2-propene-1-ol + Hydrochloric acid (R05368, EC 3.8.1.5). Catalysed by haloalkane dehalogenase: FRF71_12745.
cis-3-Chloro-2-propene-1-ol <=> cis-3-Chloroallyl aldehyde. cis-3-Chloro-2-propene-1-ol + NAD+ <=> cis-3-Chloroallyl aldehyde + NADH + H+ (R05234, EC 1.1.1.1). Catalysed by S-(hydroxymethyl)glutathione dehydrogenase / alcohol dehydrogenase: FRF71_05665, FRF71_13440.
cis-3-Chloroallyl aldehyde <=> cis-3-Chloroacrylic acid. cis-3-Chloroallyl aldehyde + H2O <=> cis-3-Chloroacrylic acid + 2 H+ (R05238, EC 1.2.1.3). Catalysed by aldehyde dehydrogenase (NAD+): FRF71_01515.
1,3,4,6-Tetrachloro-1,4-cyclohexadiene <=> 2,4,5-Trichloro-2,5-cyclohexadiene-1-ol. 1,3,4,6-Tetrachloro-1,4-cyclohexadiene + H2O <=> 2,4,5-Trichloro-2,5-cyclohexadiene-1-ol + Hydrochloric acid (R05369, EC 3.8.1.5). Catalysed by haloalkane dehalogenase: FRF71_12745.
2,4,5-Trichloro-2,5-cyclohexadiene-1-ol <=> 2,5-Dichloro-2,5-cyclohexadiene-1,4-diol. 2,4,5-Trichloro-2,5-cyclohexadiene-1-ol + H2O <=> 2,5-Dichloro-2,5-cyclohexadiene-1,4-diol + Hydrochloric acid (R05370, EC 3.8.1.5). Catalysed by haloalkane dehalogenase: FRF71_12745.
Hydroxylaminobenzene <=> 2-Aminophenol. 2-Aminophenol <=> Hydroxylaminobenzene (R05383, EC 5.4.4.1). Catalysed by (hydroxyamino)benzene mutase: FRF71_04935.
Phenylacetaldehyde <=> Phenylacetic acid. Phenylacetaldehyde + NAD+ + H2O <=> Phenylacetic acid + NADH + H+ (R02536, EC 1.2.1.39). Catalysed by phenylacetaldehyde dehydrogenase: FRF71_11015.
Benzoylacetyl-CoA <=> Benzoyl-CoA. Benzoylacetyl-CoA + CoA <=> Benzoyl-CoA + Acetyl-CoA (R05506, EC 2.3.1.16). Catalysed by acetyl-CoA acyltransferase: FRF71_01700, FRF71_07240, FRF71_13355.
3-(3-Hydroxyphenyl)propanoic acid <=> 3-(2,3-Dihydroxyphenyl)propanoate. 3-(3-Hydroxyphenyl)propanoic acid + Oxygen + NADH + H+ <=> 3-(2,3-Dihydroxyphenyl)propanoate + H2O + NAD+ (R06786, EC 1.14.13.127). Catalysed by 3-(3-hydroxy-phenyl)propionate hydroxylase: FRF71_07730.
Phenylpropanoate <=> cis-3-(Carboxy-ethyl)-3,5-cyclo-hexadiene-1,2-diol. Phenylpropanoate + Oxygen + NADH + H+ <=> cis-3-(Carboxy-ethyl)-3,5-cyclo-hexadiene-1,2-diol + NAD+ (R06782, EC 1.14.12.19). Catalysed by 3-phenylpropionate/trans-cinnamate dioxygenase ferredoxin reductase component: FRF71_05185.
cis-2-Chloro-4-carboxymethylenebut-2-en-1,4-olide <=> 2-Chloromaleylacetate. cis-2-Chloro-4-carboxymethylenebut-2-en-1,4-olide + H2O <=> 2-Chloromaleylacetate (R05511, EC 3.1.1.45). Catalysed by carboxymethylenebutenolidase: FRF71_06155.
trans-4-Carboxymethylenebut-2-en-4-olide <=> 2-Maleylacetate. trans-4-Carboxymethylenebut-2-en-4-olide + H2O <=> 2-Maleylacetate (R06838, EC 3.1.1.45). Catalysed by carboxymethylenebutenolidase: FRF71_06155.
N-Cyclohexylformamide <=> Cyclohexyl isocyanide. N-Cyclohexylformamide <=> Cyclohexyl isocyanide + H2O (R05771, EC 4.2.1.103). Catalysed by cyclohexyl-isocyanide hydratase: FRF71_02915.
2,5-Dichloro-carboxymethylenebut-2-en-4-olide <=> 2,5-Dichloro-4-oxohex-2-enedioate. 2,5-Dichloro-carboxymethylenebut-2-en-4-olide + H2O <=> 2,5-Dichloro-4-oxohex-2-enedioate (R06835, EC 3.1.1.45). Catalysed by carboxymethylenebutenolidase: FRF71_06155.
4-Hydroxyphenacyl alcohol <=> 4-Hydroxybenzoate. 4-Hydroxyphenacyl alcohol + Oxygen <=> 4-Hydroxybenzoate + Formate (R01305, EC 1.13.11.41). Catalysed by 2,4'-dihydroxyacetophenone dioxygenase: FRF71_05250.
1-Hydroxymethylnaphthalene <=> 1-Naphthaldehyde. 1-Hydroxymethylnaphthalene + NAD+ <=> 1-Naphthaldehyde + NADH + H+ (R06917, EC 1.1.1.1). Catalysed by S-(hydroxymethyl)glutathione dehydrogenase / alcohol dehydrogenase: FRF71_05665, FRF71_13440.
(2-Naphthyl)methanol <=> 2-Naphthaldehyde. (2-Naphthyl)methanol + NAD+ <=> 2-Naphthaldehyde + NADH + H+ (R06927, EC 1.1.1.1). Catalysed by S-(hydroxymethyl)glutathione dehydrogenase / alcohol dehydrogenase: FRF71_05665, FRF71_13440.
2-Phenylacetamide <=> Phenylacetic acid. 2-Phenylacetamide + H2O <=> Phenylacetic acid + Ammonia (R02540, EC 3.5.1.4). Catalysed by amidase: FRF71_08865.
beta-1,2,3,4,5,6-Hexachlorocyclohexane <=> beta-2,3,4,5,6-Pentachlorocyclohexanol. beta-1,2,3,4,5,6-Hexachlorocyclohexane + H2O <=> beta-2,3,4,5,6-Pentachlorocyclohexanol + Hydrochloric acid (R07669, EC 3.8.1.5). Catalysed by haloalkane dehalogenase: FRF71_12745.
beta-2,3,4,5,6-Pentachlorocyclohexanol <=> beta-2,3,5,6-Tetrachloro-1,4-cyclohexanediol. beta-2,3,4,5,6-Pentachlorocyclohexanol + H2O <=> beta-2,3,5,6-Tetrachloro-1,4-cyclohexanediol + Hydrochloric acid (R07670, EC 3.8.1.5). Catalysed by haloalkane dehalogenase: FRF71_12745.
Benzamide <=> Benzoate. Benzamide + H2O <=> Benzoate + Ammonia (R05590, EC 3.5.1.4). Catalysed by amidase: FRF71_08865.
Trinitrotoluene <=> 4-Hydroxylamino-2,6-dinitrotoluene. Trinitrotoluene + 2 NADPH + 2 H+ <=> 4-Hydroxylamino-2,6-dinitrotoluene + 2 NADP+ + H2O (R08014, EC 1.-.-.-). Catalysed by N-ethylmaleimide reductase: FRF71_04050.
Trinitrotoluene <=> 4-Hydroxylamino-2,6-dinitrotoluene. Trinitrotoluene + 2 NADH + 2 H+ <=> 4-Hydroxylamino-2,6-dinitrotoluene + 2 NAD+ + H2O (R08017, EC 1.-.-.-). Catalysed by N-ethylmaleimide reductase: FRF71_04050.
Trinitrotoluene <=> 2-Hydroxylamino-4,6-dinitrotoluene. Trinitrotoluene + 2 NADH + 2 H+ <=> 2-Hydroxylamino-4,6-dinitrotoluene + 2 NAD+ + H2O (R08042, EC 1.-.-.-). Catalysed by N-ethylmaleimide reductase: FRF71_04050.
5-Fluoromuconolactone <=> 2-Maleylacetate. 5-Fluoromuconolactone + H2O <=> 2-Maleylacetate + Hydrofluoric acid (R08120, EC 3.1.1.45). Catalysed by carboxymethylenebutenolidase: FRF71_06155.
4-Fluoromuconolactone <=> 2-Maleylacetate. 4-Fluoromuconolactone + H2O <=> 2-Maleylacetate + Hydrofluoric acid (R08121, EC 3.1.1.45). Catalysed by carboxymethylenebutenolidase: FRF71_06155.
2,3,5-Trichlorodienelactone <=> 2,3,5-Trichloromaleylacetate. 2,3,5-Trichlorodienelactone + H2O <=> 2,3,5-Trichloromaleylacetate (R09136, EC 3.1.1.45). Catalysed by carboxymethylenebutenolidase: FRF71_06155.
3-Chloro-2-methyldienelactone <=> 3-Chloro-2-methylmaleylacetate. 3-Chloro-2-methyldienelactone + H2O <=> 3-Chloro-2-methylmaleylacetate (R09220, EC 3.1.1.45). Catalysed by carboxymethylenebutenolidase: FRF71_06155.
2-Chloro-5-methyl-cis-dienelactone <=> 2-Chloro-5-methylmaleylacetate. 2-Chloro-5-methyl-cis-dienelactone + H2O <=> 2-Chloro-5-methylmaleylacetate (R09222, EC 3.1.1.45). Catalysed by carboxymethylenebutenolidase: FRF71_06155.
Epiandrosterone <=> 5alpha-Androstane-3,17-dione. Epiandrosterone + NAD+ <=> 5alpha-Androstane-3,17-dione + NADH + H+ (R09956, EC 1.1.1.51). Catalysed by 3(or 17)beta-hydroxysteroid dehydrogenase: FRF71_08380.
Dehydroepiandrosterone <=> 5-Androstene-3,17-dione. Dehydroepiandrosterone + NAD+ <=> 5-Androstene-3,17-dione + NADH + H+ (R09957, EC 1.1.1.51). Catalysed by 3(or 17)beta-hydroxysteroid dehydrogenase: FRF71_08380.
5-Androstene-3,17-dione <=> Androstenedione (R09955, EC 5.3.3.1). Catalysed by steroid Delta-isomerase: FRF71_08555.
3,24-Dioxocholest-4-en-26-oyl-CoA <=> 3-Oxochol-4-en-24-oyl-CoA. 3,24-Dioxocholest-4-en-26-oyl-CoA + CoA <=> 3-Oxochol-4-en-24-oyl-CoA + Propanoyl-CoA (R13467, EC 2.3.1.16). Catalysed by acetyl-CoA acyltransferase: FRF71_01700, FRF71_07240, FRF71_13355.
3,22-Dioxochol-4-en-24-oyl-CoA <=> 3-Oxopregnene-20-carboxyl-CoA. 3,22-Dioxochol-4-en-24-oyl-CoA + CoA <=> 3-Oxopregnene-20-carboxyl-CoA + Acetyl-CoA (R13471, EC 2.3.1.16). Catalysed by acetyl-CoA acyltransferase: FRF71_01700, FRF71_07240, FRF71_13355.
3-[(3aS,4S,5R,7aS)-5-Hydroxy-7a-methyl-1-oxooctahydro-1H-inden-4-yl]-3-oxopropanoyl-CoA <=> (3aS,4S,5R,7aS)-5-Hydroxy-7a-methyl-1-oxooctahydro-1H-indene-4-carboxyl-CoA + Acetyl-CoA. 3-[(3aS,4S,5R,7aS)-5-Hydroxy-7a-methyl-1-oxooctahydro-1H-inden-4-yl]-3-oxopropanoyl-CoA + CoA <=> (3aS,4S,5R,7aS)-5-Hydroxy-7a-methyl-1-oxooctahydro-1H-indene-4-carboxyl-CoA + Acetyl-CoA (R13479, EC 2.3.1.16). Catalysed by acetyl-CoA acyltransferase: FRF71_01700, FRF71_07240, FRF71_13355.
9-Carboxy-6-methyl-3,7-dioxononanoyl-CoA <=> 7-Carboxy-4-methyl-5-oxoheptanoyl-CoA. 9-Carboxy-6-methyl-3,7-dioxononanoyl-CoA + CoA <=> 7-Carboxy-4-methyl-5-oxoheptanoyl-CoA + Acetyl-CoA (R13483, EC 2.3.1.16). Catalysed by acetyl-CoA acyltransferase: FRF71_01700, FRF71_07240, FRF71_13355.

Other genes on the map:
FRF71_12030: CoA transferase [K01796; EC 5.1.99.4]
FRF71_01420: 2Fe-2S iron-sulfur cluster binding domain-containing protein [K04755]

Modules complete in this genome:
Pentose phosphate pathway, non-oxidative phase, fructose-6P => ribose-5P (M00007)
Entner-Doudoroff pathway, glucose-6P => glyceraldehyde-3P + pyruvate (M00008)
CAM (Crassulacean acid metabolism), dark (M00168)
CAM (Crassulacean acid metabolism), light (M00169)
